Reactions with no subsystem in Homo sapiens (part 12 of 33)
Subsystem of ecHuman-GEM-basic (HanhanXioyoge/ECOMAP), a genome-scale metabolic model of Homo sapiens. It holds 7234 reactions and 1890 genes.

reaction | equation | compartment | EC | gene rule | PMID
MAR08543 | 3-iodo-L-tyrosine + iodine -> 3,5-diiodo-L-tyrosine + H+ + iodide | cytosol | 1.11.1.8 | TPO | -
MAR06795 | 2 3,5-diiodo-L-tyrosine + H2O2 -> dehydroalanine + 2 H2O + thyroxine | cytosol | 1.11.1.8 | TPO | -
MAR06838 | PAPS + reverse triiodthyronine -> 3,5,3-triiodothyronine-4-sulfate + H+ + PAP | cytosol | 2.8.2.- | SULT1B1 or SULT1C2 | -
MAR06839 | 3,5,3-triiodothyronine-4-sulfate + H2O -> H+ + reverse triiodthyronine + sulfate | cytosol | 3.1.6.2 | STS | -
MAR08534 | PAPS + triiodothyronine -> 3,5,3-triiodothyronine-4-sulfate + H+ + PAP | cytosol | 2.8.2.1 | SULT1A1 or SULT1A2 or SULT1A4 or SULT1A3 | -
Metabolism (Formation/Degradation) of PheTyr (reversible) | phenylalanine + tyrosine -> H2O + Phenylalanyl-Tyrosine | cytosol | - | - | -
Metabolism (Formation/Degradation) of PheTyr | H2O + Phenylalanyl-Tyrosine -> phenylalanine + tyrosine | cytosol | - | - | -
L-phenylalanine:oxygen 2-oxidoreductase (decarboxylating) | O2 + phenylalanine -> 2-phenylacetamide + CO2 + H2O | cytosol | 1.11.1.7 | PRDX6 or EPX or PXDN or LPO | -
2-phenylacetamide amidohydrolase | 2-phenylacetamide + H2O -> H+ + NH3 + phenylacetate | cytosol | 3.5.1.4 | FAAH2 | -
L-phenylalanine,tetrahydrobiopterin:oxygen oxidoreductase(4-hydroxylating) | O2 + phenylalanine + tetrahydrobiopterin -> 4alpha-hydroxytetrahydrobiopterin + tyrosine | cytosol | 1.14.16.1 | PAH | -
Metabolism (Formation/Degradation) of TrpSerTyr (reversible) | serine + tryptophan + tyrosine -> 2 H2O + Tryptophanyl-Seryl-Tyrosine | cytosol | - | - | -
Metabolism (Formation/Degradation) of TrpSerTyr | 2 H2O + Tryptophanyl-Seryl-Tyrosine -> serine + tryptophan + tyrosine | cytosol | - | - | -
L-serine ammonia-lyase | serine -> H+ + NH3 + pyruvate | cytosol | 4.3.1.17, 4.3.1.19 | SDS or SDSL or SRR | -
L-serine hydro-lyase | serine -> dehydroalanine + H2O | cytosol | 4.3.1.17, 4.3.1.19 | SDS or SDSL or SRR | -
L-Serine:tRNA(Ser) ligase (AMP-forming) | ATP + serine + tRNA(ser) -> AMP + L-seryl-tRNA(ser) + PPi | cytosol | 6.1.1.11 | SARS1 | -
MAR05169 | 855 ATP + 21 glycyl-tRNA(gly) + 856 H2O + 21 L-alanyl-tRNA(ala) + 20 L-arginyl-tRNA(arg) + 11 L-asparaginyl-tRNA(asn) + 10 L-aspartyl-tRNA(asp) + 5 L-cysteinyl-tRNA(cys) + 17 L-glutaminyl-tRNA(gln) + 22 L-glutamyl-tRNA(glu) + 6 L-histidyl-tRNA(his) + 10 L-isoleucyl-tRNA(ile) + 31 L-leucyl-tRNA(leu) + 19 L-lysyl-tRNA(lys) + 12 L-methionyl-tRNA(met) + 6 L-phenylalanyl-tRNA(phe) + 12 L-prolyl-tRNA(pro) + 20 L-seryl-tRNA(ser) + 12 L-threonyl-tRNA(thr) + 5 L-tryptophanyl-tRNA(trp) + 4 L-tyrosyl-tRNA(tyr) + 21 L-valyl-tRNA(val) -> 855 ADP + 1147 H+ + 855 Pi + STAR + 21 tRNA(ala) + 20 tRNA(arg) + 11 tRNA(asn) + 10 tRNA(asp) + 5 tRNA(cys) + 17 tRNA(gln) + 22 tRNA(glu) + 21 tRNA(gly) + 6 tRNA(his) + 10 tRNA(ile) + 31 tRNA(leu) + 19 tRNA(lys) + 12 tRNA(met) + 6 tRNA(phe) + 12 tRNA(pro) + 20 tRNA(ser) + 12 tRNA(thr) + 5 tRNA(trp) + 4 tRNA(tyr) + 21 tRNA(val) | cytosol | - | - | -
MAR01924 | cholesterol + STAR -> cholesterol-STAR | cytosol | - | STARD7 or STARD8 or STARD13 or STAR or STARD9 or STARD4 or STARD5 or STARD6 or STARD10 | -
L-Valine:tRNAVal ligase (AMP-forming) | ATP + tRNA(val) + valine -> AMP + L-valyl-tRNA(val) + PPi | cytosol | 6.1.1.9 | VARS1 | -
MAR05170 | 579 ATP + 13 glycyl-tRNA(gly) + 580 H2O + 10 L-alanyl-tRNA(ala) + 4 L-arginyl-tRNA(arg) + 3 L-asparaginyl-tRNA(asn) + 9 L-aspartyl-tRNA(asp) + 8 L-cysteinyl-tRNA(cys) + 4 L-glutaminyl-tRNA(gln) + 11 L-glutamyl-tRNA(glu) + 3 L-histidyl-tRNA(his) + 12 L-isoleucyl-tRNA(ile) + 28 L-leucyl-tRNA(leu) + 11 L-lysyl-tRNA(lys) + 4 L-methionyl-tRNA(met) + 5 L-phenylalanyl-tRNA(phe) + 19 L-prolyl-tRNA(pro) + 20 L-seryl-tRNA(ser) + 10 L-threonyl-tRNA(thr) + 3 L-tryptophanyl-tRNA(trp) + 4 L-tyrosyl-tRNA(tyr) + 12 L-valyl-tRNA(val) -> 579 ADP + GM2A + 767 H+ + 579 Pi + 10 tRNA(ala) + 4 tRNA(arg) + 3 tRNA(asn) + 9 tRNA(asp) + 8 tRNA(cys) + 4 tRNA(gln) + 11 tRNA(glu) + 13 tRNA(gly) + 3 tRNA(his) + 12 tRNA(ile) + 28 tRNA(leu) + 11 tRNA(lys) + 4 tRNA(met) + 5 tRNA(phe) + 19 tRNA(pro) + 20 tRNA(ser) + 10 tRNA(thr) + 3 tRNA(trp) + 4 tRNA(tyr) + 12 tRNA(val) | cytosol | - | - | -
MAR05171 | 975 ATP + 28 glycyl-tRNA(gly) + 976 H2O + 38 L-alanyl-tRNA(ala) + 23 L-arginyl-tRNA(arg) + 5 L-asparaginyl-tRNA(asn) + 14 L-aspartyl-tRNA(asp) + 6 L-cysteinyl-tRNA(cys) + 7 L-glutaminyl-tRNA(gln) + 15 L-glutamyl-tRNA(glu) + 10 L-histidyl-tRNA(his) + 6 L-isoleucyl-tRNA(ile) + 37 L-leucyl-tRNA(leu) + 14 L-lysyl-tRNA(lys) + 14 L-methionyl-tRNA(met) + 10 L-phenylalanyl-tRNA(phe) + 26 L-prolyl-tRNA(pro) + 25 L-seryl-tRNA(ser) + 10 L-threonyl-tRNA(thr) + 3 L-tryptophanyl-tRNA(trp) + 14 L-tyrosyl-tRNA(tyr) + 20 L-valyl-tRNA(val) -> 975 ADP + apocytochrome-C + 1308 H+ + 975 Pi + 38 tRNA(ala) + 23 tRNA(arg) + 5 tRNA(asn) + 14 tRNA(asp) + 6 tRNA(cys) + 7 tRNA(gln) + 15 tRNA(glu) + 28 tRNA(gly) + 10 tRNA(his) + 6 tRNA(ile) + 37 tRNA(leu) + 14 tRNA(lys) + 14 tRNA(met) + 10 tRNA(phe) + 26 tRNA(pro) + 25 tRNA(ser) + 10 tRNA(thr) + 3 tRNA(trp) + 14 tRNA(tyr) + 20 tRNA(val) | cytosol | - | - | -
MAR05172 | 1050 ATP + 18 glycyl-tRNA(gly) + 1051 H2O + 22 L-alanyl-tRNA(ala) + 12 L-arginyl-tRNA(arg) + 12 L-asparaginyl-tRNA(asn) + 26 L-aspartyl-tRNA(asp) + 6 L-cysteinyl-tRNA(cys) + 14 L-glutaminyl-tRNA(gln) + 15 L-glutamyl-tRNA(glu) + 9 L-histidyl-tRNA(his) + 12 L-isoleucyl-tRNA(ile) + 39 L-leucyl-tRNA(leu) + 18 L-lysyl-tRNA(lys) + 8 L-methionyl-tRNA(met) + 20 L-phenylalanyl-tRNA(phe) + 15 L-prolyl-tRNA(pro) + 31 L-seryl-tRNA(ser) + 25 L-threonyl-tRNA(thr) + 7 L-tryptophanyl-tRNA(trp) + 13 L-tyrosyl-tRNA(tyr) + 28 L-valyl-tRNA(val) -> 1050 ADP + glycogenin + 1389 H+ + 1050 Pi + 22 tRNA(ala) + 12 tRNA(arg) + 12 tRNA(asn) + 26 tRNA(asp) + 6 tRNA(cys) + 14 tRNA(gln) + 15 tRNA(glu) + 18 tRNA(gly) + 9 tRNA(his) + 12 tRNA(ile) + 39 tRNA(leu) + 18 tRNA(lys) + 8 tRNA(met) + 20 tRNA(phe) + 15 tRNA(pro) + 31 tRNA(ser) + 25 tRNA(thr) + 7 tRNA(trp) + 13 tRNA(tyr) + 28 tRNA(val) | cytosol | - | - | -
MAR05288 | 349 ATP + glycogenin + 698 H2O -> 349 ADP + 22 alanine + 12 arginine + 12 asparagine + 26 aspartate + 6 cysteine + 15 glutamate + 14 glutamine + 18 glycine + 360 H+ + 9 histidine + 12 isoleucine + 39 leucine + 18 lysine + 8 methionine + 20 phenylalanine + 349 Pi + 15 proline + 31 serine + 25 threonine + 7 tryptophan + 13 tyrosine + 28 valine | cytosol | 4.2.1.134 | HACD1 or HACD2 | -
Metabolism (Formation/Degradation) of PhePhe (reversible) | 2 phenylalanine -> H2O + Phenylalanyl-Phenylalanine | cytosol | - | - | -
Metabolism (Formation/Degradation) of PhePhe | H2O + Phenylalanyl-Phenylalanine -> 2 phenylalanine | cytosol | - | - | -
Metabolism (Formation/Degradation) of PhePheThr (reversible) | 2 phenylalanine + threonine -> 2 H2O + Phenylalanyl-Phenylalaninyl-Threonine | cytosol | - | - | -
Metabolism (Formation/Degradation) of PhePheThr | 2 H2O + Phenylalanyl-Phenylalaninyl-Threonine -> 2 phenylalanine + threonine | cytosol | - | - | -
Metabolism (Formation/Degradation) of PheSerTrp (reversible) | phenylalanine + serine + tryptophan -> 2 H2O + Phenylalanyl-Seryl-Tryptophan | cytosol | - | - | -
Metabolism (Formation/Degradation) of PheSerTrp | 2 H2O + Phenylalanyl-Seryl-Tryptophan -> phenylalanine + serine + tryptophan | cytosol | - | - | -
Metabolism (Formation/Degradation) of ProPhe (reversible) | phenylalanine + proline -> H2O + Prolyl-Phenylalanine | cytosol | - | - | -
Metabolism (Formation/Degradation) of ProPhe | H2O + Prolyl-Phenylalanine -> phenylalanine + proline | cytosol | - | - | -
Metabolism (Formation/Degradation) of TrpPhe (reversible) | phenylalanine + tryptophan -> H2O + Tryptophanyl-Phenylalanine | cytosol | - | - | -
Metabolism (Formation/Degradation) of TrpPhe | H2O + Tryptophanyl-Phenylalanine -> phenylalanine + tryptophan | cytosol | - | - | -
Metabolism (Formation/Degradation) of TyrPheTyr (reversible) | phenylalanine + 2 tyrosine -> 2 H2O + Tyrosyl-Phenylalanyl-Tyrosine | cytosol | - | - | -
Metabolism (Formation/Degradation) of TyrPheTyr | 2 H2O + Tyrosyl-Phenylalanyl-Tyrosine -> phenylalanine + 2 tyrosine | cytosol | - | - | -
Metabolism (Formation/Degradation) of TyrTrpPhe (reversible) | phenylalanine + tryptophan + tyrosine -> 2 H2O + Tyrosyl-Tryptophanyl-Phenylalanine | cytosol | - | - | -
Metabolism (Formation/Degradation) of TyrTrpPhe | 2 H2O + Tyrosyl-Tryptophanyl-Phenylalanine -> phenylalanine + tryptophan + tyrosine | cytosol | - | - | -
Metabolism (Formation/Degradation) of ValTrpPhe (reversible) | phenylalanine + tryptophan + valine -> 2 H2O + Valyl-Tryptophanyl-Phenylalanine | cytosol | - | - | -
Metabolism (Formation/Degradation) of ValTrpPhe | 2 H2O + Valyl-Tryptophanyl-Phenylalanine -> phenylalanine + tryptophan + valine | cytosol | - | - | -
Metabolism (Formation/Degradation) of ProTrpThr (reversible) | proline + threonine + tryptophan -> 2 H2O + Prolyl-Tryptophanyl-Threonine | cytosol | - | - | -
Metabolism (Formation/Degradation) of ProTrpThr | 2 H2O + Prolyl-Tryptophanyl-Threonine -> proline + threonine + tryptophan | cytosol | - | - | -
L-proline:(acceptor) oxidoreductase | FAD + proline -> 1-pyrroline-5-carboxylate + FADH2 + H+ | cytosol | 1.5.99.8 | PRODH2 | -
MAR03819 | 1-pyrroline-5-carboxylate + H+ + H2O -> L-glutamate 5-semialdehyde | cytosol | 1.5.1.12 | ALDH4A1 | -
(reversible) | L-glutamate 5-semialdehyde -> 1-pyrroline-5-carboxylate + H+ + H2O | cytosol | 1.5.1.12 | ALDH4A1 | -
L-Proline:NADP+ 5-oxidoreductase | 1-pyrroline-5-carboxylate + 2 H+ + NADPH -> NADP+ + proline | cytosol | 1.5.1.2 | PYCR3 or PYCR2 | -
Metabolism (Formation/Degradation) of ProProPro (reversible) | 3 proline -> 2 H2O + Prolyl-Prolyl-Proline | cytosol | - | - | -
Metabolism (Formation/Degradation) of ProProPro | 2 H2O + Prolyl-Prolyl-Proline -> 3 proline | cytosol | - | - | -
Metabolism (Formation/Degradation) of TrpProVal (reversible) | proline + tryptophan + valine -> 2 H2O + Tryptophanyl-Prolyl-Valine | cytosol | - | - | -
Metabolism (Formation/Degradation) of TrpProVal | 2 H2O + Tryptophanyl-Prolyl-Valine -> proline + tryptophan + valine | cytosol | - | - | -
Metabolism (Formation/Degradation) of ValProTrp (reversible) | proline + tryptophan + valine -> 2 H2O + Valyl-Prolyl-Tryptophan | cytosol | - | - | -
Metabolism (Formation/Degradation) of ValProTrp | 2 H2O + Valyl-Prolyl-Tryptophan -> proline + tryptophan + valine | cytosol | - | - | -
Metabolism (Formation/Degradation) of TrpProGly | tryptophan + L-Prolinylglycine -> H+ + H2O + Tryptophanyl-Prolyl-Glycine | cytosol | - | - | -
Metabolism (Formation/Degradation) of TrpProGly (reversible) | H+ + H2O + Tryptophanyl-Prolyl-Glycine -> tryptophan + L-Prolinylglycine | cytosol | - | - | -
Metabolism (Formation/Degradation) of TrpThrTyr (reversible) | threonine + tryptophan + tyrosine -> 2 H2O + Tryptophanyl-Threonyl-Tyrosine | cytosol | - | - | -
Metabolism (Formation/Degradation) of TrpThrTyr | 2 H2O + Tryptophanyl-Threonyl-Tyrosine -> threonine + tryptophan + tyrosine | cytosol | - | - | -
Metabolism (Formation/Degradation) of TyrThr (reversible) | threonine + tyrosine -> H2O + Tyrosyl-Threonine | cytosol | - | - | -
Metabolism (Formation/Degradation) of TyrThr | H2O + Tyrosyl-Threonine -> threonine + tyrosine | cytosol | - | - | -
Metabolism (Formation/Degradation) of TrpTyrTyr (reversible) | tryptophan + 2 tyrosine -> 2 H2O + Tryptophanyl-Tyrosyl-Tyrosine | cytosol | - | - | -
Metabolism (Formation/Degradation) of TrpTyrTyr | 2 H2O + Tryptophanyl-Tyrosyl-Tyrosine -> tryptophan + 2 tyrosine | cytosol | - | - | -
Metabolism (Formation/Degradation) of ValTrpVal (reversible) | tryptophan + 2 valine -> 2 H2O + Valyl-Tryptophanyl-Valine | cytosol | - | - | -
Metabolism (Formation/Degradation) of ValTrpVal | 2 H2O + Valyl-Tryptophanyl-Valine -> tryptophan + 2 valine | cytosol | - | - | -
Metabolism (Formation/Degradation) of ValVal (reversible) | 2 valine -> H2O + Valyl-Valine | cytosol | - | - | -
Metabolism (Formation/Degradation) of ValVal | H2O + Valyl-Valine -> 2 valine | cytosol | - | - | -
Metabolism (Formation/Degradation) of TyrTyr (reversible) | 2 tyrosine -> H2O + Tyrosyl-Tyrosine | cytosol | - | - | -
Metabolism (Formation/Degradation) of TyrTyr | H2O + Tyrosyl-Tyrosine -> 2 tyrosine | cytosol | - | - | -
L-Proline:NAD+ 5-oxidoreductase | 1-pyrroline-5-carboxylate + 2 H+ + NADH -> NAD+ + proline | cytosol | 1.5.1.2 | PYCR3 or PYCR2 | -
UDP-alpha-D-glucose:glycogenin alpha-D-glucosyltransferase | glycogenin + 8 UDP-glucose -> glycogenin G8 + 8 H+ + 8 UDP | cytosol | 2.4.1.186 | GYG2 or GYG1 | -
MAR05396 | glycogenin G8 + 3 UDP-glucose -> glycogenin G11 + 3 H+ + 3 UDP | cytosol | 2.4.1.11 | GYG2 or GYS1 or GYS2 or GYG1 | -
MAR05397 | glycogenin G11 -> glycogenin | cytosol | 2.4.1.18 | GBE1 | -
MAR05398 | glycogenin + 3 Pi -> 3 glucose-1-phosphate + glycogenin | cytosol | 2.4.1.1 | PYGM or PYGL or PYGB | -
alpha-D-glucose 1,6-phosphomutase | glucose-1-phosphate -> glucose-6-phosphate | cytosol | 5.4.2.2, 5.4.2.5, 5.4.2.6, 5.2.2.2 | PGM1 or PGM2 | -
alpha-D-glucose 1,6-phosphomutase (reversible) | glucose-6-phosphate -> glucose-1-phosphate | cytosol | 5.4.2.2, 5.4.2.5, 5.4.2.6, 5.2.2.2 | PGM1 or PGM2 | -
1D-myo-inositol-3-phosphate lyase (isomerizing) | glucose-6-phosphate -> 1D-myo-inositol-3-phosphate | cytosol | 5.5.1.4 | ISYNA1 | -
1D-myo-inositol 3-phosphate phosphohydrolase | 1D-myo-inositol-3-phosphate + H2O -> inositol + Pi | cytosol | 3.1.3.25 | BPNT2 or IMPA1 or IMPA2 | -
myo-Inositol:oxygen oxidoreductase | inositol + O2 -> glucuronate + H+ + H2O | cytosol | 1.13.99.1 | MIOX | -
(reversible) | gamma-carboxyethyl-hydroxychroman + glucuronate + H+ -> gamma-CEHC-glucuronide + H2O | cytosol | 3.2.1.31 | KL or GUSB | -
MAR06492 | gamma-CEHC-glucuronide + H2O -> gamma-carboxyethyl-hydroxychroman + glucuronate + H+ | cytosol | 3.2.1.31 | KL or GUSB | -
MAR06490 | gamma-carboxyethyl-hydroxychroman + UDP-glucuronate -> gamma-CEHC-glucuronide + UDP | cytosol | 2.4.1.17 | UGT2B10 or UGT2A3 or UGT2B28 or UGT3A1 or UGT2B4 or UGT1A6 or UGT3A2 or UGT2B7 or UGT2A1 or UGT2B15 or UGT2B17 or UGT2B11 or UGT1A9 or UGT1A1 or UGT1A8 or UGT1A10 or UGT1A7 or UGT1A4 or UGT1A3 or UGT1A5 | -
L-gulonate:NADP+ 6-oxidoreductase | glucuronate + H+ + NADPH -> L-gulonate + NADP+ | cytosol | 1.1.1.2 | AKR1A1 | -
L-gulonate:NADP+ 6-oxidoreductase (reversible) | L-gulonate + NADP+ -> glucuronate + H+ + NADPH | cytosol | 1.1.1.2 | AKR1A1 | -
L-Gulonate:NAD+ 3-oxidoreductase (reversible) | L-gulonate + NAD+ -> 3-dehydro-L-gulonate + H+ + NADH | cytosol | - | CRYL1 | -
L-Gulonate:NAD+ 3-oxidoreductase | 3-dehydro-L-gulonate + H+ + NADH -> L-gulonate + NAD+ | cytosol | - | CRYL1 | -
3-Dehydro-L-gulonate carboxy-lyase | 3-dehydro-L-gulonate + H+ -> CO2 + L-xylulose | cytosol | - | - | -
Xylitol:NADP+ 4-oxidoreductase (L-xylulose-forming) | H+ + L-xylulose + NADPH -> NADP+ + xylitol | cytosol | 1.1.1.10 | DCXR | -
xylitol:NAD oxidoreductase | NAD+ + xylitol -> H+ + L-xylulose + NADH | cytosol | 1.1.1.15 | PECR or MECR | -
L-arabinitol:NAD+ 4-oxidoreductase (L-xylulose-forming) | H+ + L-xylulose + NADH -> L-arabitol + NAD+ | cytosol | - | - | -
L-arabinitol:NAD+ 4-oxidoreductase (L-xylulose-forming) (reversible) | L-arabitol + NAD+ -> H+ + L-xylulose + NADH | cytosol | - | - | -
3-Dehydro-L-gulonate carboxy-lyase (reversible) | CO2 + L-xylulose -> 3-dehydro-L-gulonate + H+ | cytosol | - | - | -
L-Arabinitol 4-Dehydrogenase (reversible) | H+ + L-xylulose + NADH -> NAD+ + D-Arabitol | cytosol | 3.1.1.4 | - | -
L-Arabinitol 4-Dehydrogenase | NAD+ + D-Arabitol -> H+ + L-xylulose + NADH | cytosol | 3.1.1.4 | - | -
xylitol:NADP+ oxidoreductase (reversible) | NADP+ + xylitol -> D-xylose + H+ + NADPH | cytosol | 1.1.1.21 | AKR1B1 or AKR1B10 | -
xylitol:NADP+ oxidoreductase | D-xylose + H+ + NADPH -> NADP+ + xylitol | cytosol | 1.1.1.21 | AKR1B1 or AKR1B10 | -
xylitol:NAD+ 2-oxidoreductase (D-xylulose-forming) | NAD+ + xylitol -> D-xylulose + H+ + NADH | cytosol | 1.1.1.9 | SORD | -
ATP:D-xylulose 5-phosphotransferase (reversible) | ATP + D-xylulose -> ADP + D-xylulose-5-phosphate + H+ | cytosol | 2.7.1.17 | XYLB | -
ATP:D-xylulose 5-phosphotransferase | ADP + D-xylulose-5-phosphate + H+ -> ATP + D-xylulose | cytosol | 2.7.1.17 | XYLB | -
MAR08772 | ATP + D-xylulose -> ADP + D-xylulose-1-phosphate + H+ | cytosol | 2.7.1.3 | KHK | -
L-xylulose 1-phosphate glycolaldehyde-lyase (glycerone-phosphate-forming) | D-xylulose-1-phosphate -> DHAP + glycolaldehyde | cytosol | 4.1.2.13 | ALDOC or ALDOB or ALDOA | -
Acyl-CoA:glycerone-phosphate O-acyltransferase | DHAP + acyl-CoA pool -> acylglycerone-phosphate + CoA | cytosol | 2.3.1.42 | GNPAT | -
glycerone-phosphate phosphate-lyase (methylglyoxal-forming) | DHAP -> methylglyoxal + Pi | cytosol | - | AUH | -
(R)-Lactaldehyde:NAD+ oxidoreductase | H+ + methylglyoxal + NADH -> D-lactaldehyde + NAD+ | cytosol | 1.1.1.79, 1.1.1.81 | GRHPR | -
2-Oxopropanal:NADP+ oxidoreductase | H2O + methylglyoxal + NADP+ -> 2 H+ + NADPH + pyruvate | cytosol | 1.2.1.49 | PTGR3 | -
MAR08497 | H+ + methylglyoxal + NADPH -> hydroxyacetone + NADP+ | cytosol | 1.1.1.21, 1.1.1.2 | AKR7A2 or AKR1B1 or AKR1A1 | -
MAR08499 | H+ + hydroxyacetone + NADPH + O2 -> 2 H2O + methylglyoxal + NADP+ | cytosol | - | CYP2E1 | -
MAR08501 | H+ + methylglyoxal + NADPH -> D-lactaldehyde + NADP+ | cytosol | 1.1.1.79, 1.1.1.81 | GRHPR | -
MAR08500 | H+ + hydroxyacetone + NADPH -> NADP+ + propane-1,2-diol | cytosol | 1.1.1.21, 1.1.1.2 | AKR7A2 or AKR1B1 or AKR1A1 | -
(reversible) | DHAP + glyceraldehyde -> D-tagatose-6-phosphate | cytosol | 4.1.2.13 | ALDOC or ALDOB or ALDOA | -
ITP:D-tagatose 6-phosphate 1-phosphotransferase | D-tagatose-6-phosphate + ITP -> H+ + IDP + tagatose-1,6-bisphosphate | cytosol | 2.7.1.11 | PFKP or PFKL or PFKM | -
MAR08762 | D-tagatose-6-phosphate -> DHAP + glyceraldehyde | cytosol | 4.1.2.13 | ALDOC or ALDOB or ALDOA | -
L-xylulose 1-phosphate glycolaldehyde-lyase (glycerone-phosphate-forming) (reversible) | DHAP + glycolaldehyde -> D-xylulose-1-phosphate | cytosol | 4.1.2.13 | ALDOC or ALDOB or ALDOA | -
ATP:D-glyceraldehyde 3-phosphotransferase | ATP + glyceraldehyde -> ADP + D-glyceraldehyde 3-phosphate + H+ | cytosol | 2.7.1.28 | - | -
D-Glyceraldehyde:NAD+ oxidoreductase | glyceraldehyde + H2O + NAD+ -> glycerate + 2 H+ + NADH | cytosol | 1.2.1.3 | ALDH3A2 or ALDH2 or ALDH1B1 or ALDH9A1 or ALDH7A1 | -
ATP:(R)-glycerate 2-phosphotransferase | ATP + glycerate -> 2-phospho-D-glycerate + ADP + H+ | cytosol | - | - | -
D-phosphoglycerate 2,3-phosphomutase | 2-phospho-D-glycerate -> 3-phospho-D-glycerate | cytosol | 5.4.2.11 | PGAM2 or PGAM1 or BPGM or PGAM4 | -
glycolaldehyde:NAD+ oxidoreductase | glycolaldehyde + H2O + NAD+ -> glycolate + 2 H+ + NADH | cytosol | 1.2.1.4, 1.2.1.5 | ALDH3B1 or ALDH3A2 or ALDH3A1 or ALDH3B2 or ALDH9A1 or ALDH7A1 or ALDH1A3 | -
glycolate:NADP+ oxidoreductase (reversible) | glycolate + NADP+ -> glyoxalate + H+ + NADPH | cytosol | 1.1.1.79, 1.1.1.81 | GRHPR | -
glycolate:NADP+ oxidoreductase | glyoxalate + H+ + NADPH -> glycolate + NADP+ | cytosol | 1.1.1.79, 1.1.1.81 | GRHPR | -
glycolate:oxygen 2-oxidoreductase | glycolate + O2 -> glyoxalate + H2O2 | cytosol | 1.1.3.15 | HAO1 or HAO2 | -
MAR08780 | glyoxalate + H2O + NAD+ -> 2 H+ + NADH + oxalate | cytosol | 1.1.1.27 | LDHB or LDHC or LDHAL6A or LDHD or LDHAL6B | -
Ribulose 5-Phosphate 3-Epimerase (reversible) | 2 D-xylulose-5-phosphate -> 2 ribulose-5-phosphate | cytosol | 5.1.3.1 | RPE | -
Ribulose 5-Phosphate 3-Epimerase | 2 ribulose-5-phosphate -> 2 D-xylulose-5-phosphate | cytosol | 5.1.3.1 | RPE | -
Glucose 6-Phosphate Dehydrogenase | glucose-6-phosphate + NADP+ -> glucono-1,5-lactone-6-phosphate + H+ + NADPH | cytosol | 1.1.1.49 | G6PD | -
6-Phospho-D-glucono-1,5-lactone lactonohydrolase | glucono-1,5-lactone-6-phosphate + H2O -> 6-phospho-D-gluconate + H+ | cytosol | 3.1.1.31 | PGLS | -
Phosphogluconate dehydrogenase | 6-phospho-D-gluconate + NADP+ -> CO2 + NADPH + ribulose-5-phosphate | cytosol | 1.1.1.44 | PGD | -
ATP:D-gluconate 6-phosphotransferase | 6-phospho-D-gluconate + ADP + H+ -> ATP + D-gluconic acid | cytosol | 2.3.1.57 | IDNK | -
ATP:D-gluconate 6-phosphotransferase (reversible) | ATP + D-gluconic acid -> 6-phospho-D-gluconate + ADP + H+ | cytosol | 2.3.1.57 | IDNK | -
6-Phosphogluconolactonase | 3 glucono-1,5-lactone-6-phosphate + 3 H2O -> 3 6-phospho-D-gluconate + 3 H+ | cytosol | 3.1.1.31 | PGLS | -
Glycogen Debranching Enzyme | glycogenin + H2O -> glucose + glycogenin G7 | cytosol | 3.2.1.33 | AGL | -
Aldehyde Reductase (reversible) | glucose + H+ + NADH -> D-glucitol + NAD+ | cytosol | 1.1.1.21 | - | -
Aldehyde Reductase | D-glucitol + NAD+ -> glucose + H+ + NADH | cytosol | 1.1.1.21 | - | -
D-Glucitol:NADP+ 1-oxidoreductase (reversible) | glucose + H+ + NADPH -> D-glucitol + NADP+ | cytosol | 1.1.1.21 | AKR1B1 or AKR1B10 | -
D-Glucitol:NAD+ 2-oxidoreductase | D-glucitol + NAD+ -> fructose + H+ + NADH | cytosol | 1.1.1.14 | SORD | -
D-Glucitol:NAD+ 2-oxidoreductase (reversible) | fructose + H+ + NADH -> D-glucitol + NAD+ | cytosol | 1.1.1.14 | SORD | -
D-Glucitol:NADP+ 1-oxidoreductase | D-glucitol + NADP+ -> glucose + H+ + NADPH | cytosol | 1.1.1.21 | AKR1B1 or AKR1B10 | -
ATP:D-glucose 6-phosphotransferase | ATP + glucose -> ADP + glucose-6-phosphate + H+ | cytosol | 2.7.1.1, 2.7.1.2, 2.7.1.147 | GCK or HKDC1 or HK1 or HK2 or HK3 | -
ITP:D-glucose 6-phosphotransferase | glucose + ITP -> glucose-6-phosphate + H+ + IDP | cytosol | 2.7.1.1 | HKDC1 or HK1 or HK2 or HK3 | -
ADP:D-glucose 6-phosphotransferase | ADP + glucose -> AMP + glucose-6-phosphate + H+ | cytosol | 2.7.1.147 | ADPGK | -
ATP:D-fructose 6-phosphotransferase | ATP + fructose -> ADP + fructose-6-phosphate + H+ | cytosol | 2.7.1.1 | HKDC1 or HK1 or HK2 or HK3 | -
ITP:D-fructose 6-phosphotransferase | fructose + ITP -> fructose-6-phosphate + H+ + IDP | cytosol | 2.7.1.1 | HKDC1 or HK1 or HK2 or HK3 | -
MAR05401 | glycogenin G7 + 7 Pi -> 7 glucose-1-phosphate + glycogenin | cytosol | 2.4.1.1 | PYGM or PYGL or PYGB | -
MAR05399 | glycogenin (MAM01991c) -> glycogenin (MAM01994c) | cytosol | 2.4.1.25 | AGL | -
MAR05400 | glycogenin + H2O -> glucose + glycogenin G7 | cytosol | 3.2.1.33 | AGL | -
MAR05174 | 1425 ATP + 32 glycyl-tRNA(gly) + 1426 H2O + 34 L-alanyl-tRNA(ala) + 22 L-arginyl-tRNA(arg) + 20 L-asparaginyl-tRNA(asn) + 22 L-aspartyl-tRNA(asp) + 10 L-cysteinyl-tRNA(cys) + 13 L-glutaminyl-tRNA(gln) + 31 L-glutamyl-tRNA(glu) + 16 L-histidyl-tRNA(his) + 25 L-isoleucyl-tRNA(ile) + 38 L-leucyl-tRNA(leu) + 35 L-lysyl-tRNA(lys) + 7 L-methionyl-tRNA(met) + 21 L-phenylalanyl-tRNA(phe) + 20 L-prolyl-tRNA(pro) + 43 L-seryl-tRNA(ser) + 25 L-threonyl-tRNA(thr) + 9 L-tryptophanyl-tRNA(trp) + 17 L-tyrosyl-tRNA(tyr) + 35 L-valyl-tRNA(val) -> 1425 ADP + 1904 H+ + LPL + 1425 Pi + 34 tRNA(ala) + 22 tRNA(arg) + 20 tRNA(asn) + 22 tRNA(asp) + 10 tRNA(cys) + 13 tRNA(gln) + 31 tRNA(glu) + 32 tRNA(gly) + 16 tRNA(his) + 25 tRNA(ile) + 38 tRNA(leu) + 35 tRNA(lys) + 7 tRNA(met) + 21 tRNA(phe) + 20 tRNA(pro) + 43 tRNA(ser) + 25 tRNA(thr) + 9 tRNA(trp) + 17 tRNA(tyr) + 35 tRNA(val) | cytosol | - | - | -
Protein pool for biomass reaction | 0.0721 glycyl-tRNA(gly) + 0.0801 L-alanyl-tRNA(ala) + 0.0512 L-arginyl-tRNA(arg) + 0.0375 L-asparaginyl-tRNA(asn) + 0.0556 L-aspartyl-tRNA(asp) + 0.0183 L-cysteinyl-tRNA(cys) + 0.0428 L-glutaminyl-tRNA(gln) + 0.0783 L-glutamyl-tRNA(glu) + 0.0228 L-histidyl-tRNA(his) + 0.0442 L-isoleucyl-tRNA(ile) + 0.0911 L-leucyl-tRNA(leu) + 0.0719 L-lysyl-tRNA(lys) + 0.0222 L-methionyl-tRNA(met) + 0.0368 L-phenylalanyl-tRNA(phe) + 0.051 L-prolyl-tRNA(pro) + 0.0661 L-seryl-tRNA(ser) + 0.0535 L-threonyl-tRNA(thr) + 0.0098 L-tryptophanyl-tRNA(trp) + 0.0281 L-tyrosyl-tRNA(tyr) + 0.0667 L-valyl-tRNA(val) -> 0.0801 tRNA(ala) + 0.0512 tRNA(arg) + 0.0375 tRNA(asn) + 0.0556 tRNA(asp) + 0.0183 tRNA(cys) + 0.0428 tRNA(gln) + 0.0783 tRNA(glu) + 0.0721 tRNA(gly) + 0.0228 tRNA(his) + 0.0442 tRNA(ile) + 0.0911 tRNA(leu) + 0.0719 tRNA(lys) + 0.0222 tRNA(met) + 0.0368 tRNA(phe) + 0.051 tRNA(pro) + 0.0661 tRNA(ser) + 0.0535 tRNA(thr) + 0.0098 tRNA(trp) + 0.0281 tRNA(tyr) + 0.0667 tRNA(val) + protein pool biomass | cytosol | - | - | -
Hydrolysis of Glycylphenylalanine | H2O + Glycyl-Phenylalanine -> glycine + phenylalanine | cytosol | - | - | -
Hydrolysis of Glycylleucine | H2O + Glycylleucine -> glycine + leucine | cytosol | - | DPEP1 or CNDP2 | -
4,5-dihydro-4-hydroxy-5-S-glutathionyl-benzo[a]pyrene glutathione-lyase (epoxide-forming) (reversible) | benzo[a]pyrene-4,5-oxide + GSH + H+ -> 4,5-dihydro-4-hydroxy-5-S-glutathionyl-benzo[a]pyrene | cytosol | 2.5.1.18 | MGST1 or GSTO2 or GSTP1 or MGST2 or GSTM1 or GSTM5 or GSTM3 or MGST3 or GSTO1 or GSTM4 or GSTA4 or GSTA3 or GSTA5 or GSTK1 or GSTM2 or GSTA1 or GSTA2 | -
MAR00035 | (1aalpha,2beta,3alpha,11calpha)-1a,2,3,11c-tetrahydro-6,11-dimethylbenzo[6,7]phenanthro[3,4-b]oxirene-2,3-diol [cytosol] + (1R)-hydroxy-(2R)-glutathionyl-1,2-dihydronaphthalene [cytosol] + (1S)-hydroxy-(2S)-glutathionyl-1,2-dihydronaphthalene [cytosol] + 1,2-dihydroxy-3,4-epoxy-1,2,3,4-tetrahydronaphthalene [cytosol] + 1,2-naphthoquinone [cytosol] + 1,4-naphthoquinone [cytosol] + 1-naphthylamine [cytosol] + 1-nitro-5,6-dihydroxy-dihydronaphthalene [cytosol] + 1-nitro-5-glutathionyl-6-hydroxy-5,6-dihydronaphthalene [cytosol] + 1-nitro-5-hydroxy-6-glutathionyl-5,6-dihydronaphthalene [cytosol] + 1-nitro-7-glutathionyl-8-hydroxy-7,8-dihydronaphthalene [cytosol] + 1-nitro-7-hydroxy-8-glutathionyl-7,8-dihydronaphthalene [cytosol] + 2,2-dichloro-1,1-ethanediol [cytosol] + 2,3-dihydro-2-S-glutathionyl-3-hydroxy bromobenzene [cytosol] + 2-bromophenol [cytosol] + 3,4-dihydro-3-hydroxy-4-S-glutathionyl bromobenzene [cytosol] + 3-succinoylpyridine [cytosol] + 4-(methylnitrosamino)-1-(1-oxido-3-pyridinyl)-1-butanone [cytosol] + 4-(methylnitrosamino)-1-(3-pyridyl)-1-butanol glucuronide [cytosol] + 4-(methylnitrosamino)-1-(3-pyridyl-N-oxide)-1-butanol [cytosol] + 4,5-dihydro-4-hydroxy-5-S-glutathionyl-benzo[a]pyrene [cytosol] + 4-bromo-3,5-cyclohexadiene-1,2-dione [cytosol] + 6-[2,3-dihydroxy-1-(hydroxymethyl)propyl]-1,2-dihydro-7-hydroxy-9-methoxy-cyclopenta[c][1]benzopyran-3,4-dione [cytosol] + 7,8-dihydro-7-hydroxy-8-S-glutathionyl-benzo[a]pyrene [cytosol] + 7-hydroxymethyl-12-methylbenz[a]anthracene sulfate [cytosol] + 9-hydroxybenzo[a]pyrene-4,5-oxide [cytosol] + aflatoxin B1-endo-8,9-epoxide [cytosol] + aflatoxin B1-exo-8,9-epoxide-GSH [cytosol] + aflatoxin M1-8,9-epoxide [cytosol] + aflatoxin Q1 [cytosol] + benzo[a]pyrene-7,8-dihydrodiol-9,10-oxide [cytosol] + dichloroacetate [cytosol] + gamma-hydroxy-3-pyridinebutanoate [cytosol] + 2 hydrobromic acid [cytosol] + hydrochloride [cytosol] + nitrogen [cytosol] + NNAL-N-glucuronide [cytosol] + N-nitrosomethanamine [cytosol] + S-(1,2-dichlorovinyl)glutathione [cytosol] + S-(2,2-dichloro-1-hydroxy)ethyl glutathione [cytosol] + S-(2-hydroxyethyl)glutathione [cytosol] + trans-5,6-dihydro-5,6-dihydroxy-7,12-dimethylbenz[a]anthracene [cytosol] + trichloroethanol glucuronide [cytosol] -> xenobiotics [extracellular] | several | - | - | -
4,5-dihydro-4-hydroxy-5-S-glutathionyl-benzo[a]pyrene glutathione-lyase (epoxide-forming) | 4,5-dihydro-4-hydroxy-5-S-glutathionyl-benzo[a]pyrene -> benzo[a]pyrene-4,5-oxide + GSH + H+ | cytosol | 2.5.1.18 | MGST1 or GSTO2 or GSTP1 or MGST2 or GSTM1 or GSTM5 or GSTM3 or MGST3 or GSTO1 or GSTM4 or GSTA4 or GSTA3 or GSTA5 or GSTK1 or GSTM2 or GSTA1 or GSTA2 | -
7,8-dihydro-7-hydroxy-8-S-glutathionyl-benzo[a]pyrene hydrolase | benzo[a]pyrene-7,8-diol + GSH + H+ -> 7,8-dihydro-7-hydroxy-8-S-glutathionyl-benzo[a]pyrene + H2O | cytosol | 2.5.1.18 | MGST1 or GSTO2 or GSTP1 or MGST2 or GSTM1 or GSTM5 or GSTM3 or MGST3 or GSTO1 or GSTM4 or GSTA4 or GSTA3 or GSTA5 or GSTK1 or GSTM2 or GSTA1 or GSTA2 | -
(1R)-hydroxy-(2R)-glutathionyl-1,2-dihydronaphthalene glutathione-lyase (epoxide-forming) | (1R,2S)-naphthalene 1,2-oxide + GSH -> (1R)-hydroxy-(2R)-glutathionyl-1,2-dihydronaphthalene + H+ | cytosol | 2.5.1.18 | MGST1 or GSTO2 or GSTP1 or MGST2 or GSTM1 or GSTM5 or GSTM3 or MGST3 or GSTO1 or GSTM4 or GSTA4 or GSTA3 or GSTA5 or GSTK1 or GSTM2 or GSTA1 or GSTA2 | -
(1S)-hydroxy-(2S)-glutathionyl-1,2-dihydronaphthalene glutathione-lyase (epoxide-forming) | (1S,2R)-naphthalene 1,2-oxide + GSH -> (1S)-hydroxy-(2S)-glutathionyl-1,2-dihydronaphthalene + H+ | cytosol | 2.5.1.18 | MGST1 or GSTO2 or GSTP1 or MGST2 or GSTM1 or GSTM5 or GSTM3 or MGST3 or GSTO1 or GSTM4 or GSTA4 or GSTA3 or GSTA5 or GSTK1 or GSTM2 or GSTA1 or GSTA2 | -
glutathione-S-transferase | aflatoxin B1-exo-8,9-epoxide + GSH + H+ -> aflatoxin B1-exo-8,9-epoxide-GSH | cytosol | 2.5.1.18 | MGST1 or GSTO2 or GSTP1 or MGST2 or GSTM1 or GSTM5 or GSTM3 or MGST3 or GSTO1 or GSTM4 or GSTA4 or GSTA3 or GSTA5 or GSTK1 or GSTM2 or GSTA1 or GSTA2 | -
trichloroethene:glutathione S-(1,2-dichlorovinyl)transferase | GSH + trichloroethene -> hydrochloride + S-(1,2-dichlorovinyl)glutathione | cytosol | 2.5.1.18 | MGST1 or GSTO2 or GSTP1 or MGST2 or GSTM1 or GSTM5 or GSTM3 or MGST3 or GSTO1 or GSTM4 or GSTA4 or GSTA3 or GSTA5 or GSTK1 or GSTM2 or GSTA1 or GSTA2 | -
3,4-dihydro-3-hydroxy-4-S-glutathionyl bromobenzene glutathione-lyase (epoxide-forming) | bromobenzene-3,4-oxide + GSH + H+ -> 3,4-dihydro-3-hydroxy-4-S-glutathionyl bromobenzene | cytosol | 2.5.1.18 | MGST1 or GSTO2 or GSTP1 or MGST2 or GSTM1 or GSTM5 or GSTM3 or MGST3 or GSTO1 or GSTM4 or GSTA4 or GSTA3 or GSTA5 or GSTK1 or GSTM2 or GSTA1 or GSTA2 | -
2,3-dihydro-2-S-glutathionyl-3-hydroxy bromobenzene glutathione-lyase (epoxide-forming) | bromobenzene-2,3-oxide + GSH + H+ -> 2,3-dihydro-2-S-glutathionyl-3-hydroxy bromobenzene | cytosol | 2.5.1.18 | MGST1 or GSTO2 or GSTP1 or MGST2 or GSTM1 or GSTM5 or GSTM3 or MGST3 or GSTO1 or GSTM4 or GSTA4 or GSTA3 or GSTA5 or GSTK1 or GSTM2 or GSTA1 or GSTA2 | -
1-nitro-5-hydroxy-6-glutathionyl-5,6-dihydronaphthalene glutathione-lyase (epoxide-forming) | 1-nitronaphthalene-5,6-oxide + GSH + H+ -> 1-nitro-5-hydroxy-6-glutathionyl-5,6-dihydronaphthalene | cytosol | 2.5.1.18 | MGST1 or GSTO2 or GSTP1 or MGST2 or GSTM1 or GSTM5 or GSTM3 or MGST3 or GSTO1 or GSTM4 or GSTA4 or GSTA3 or GSTA5 or GSTK1 or GSTM2 or GSTA1 or GSTA2 | -
1-nitro-5-glutathionyl-6-hydroxy-5,6-dihydronaphthalene glutathione-lyase (epoxide-forming) | 1-nitronaphthalene-5,6-oxide + GSH + H+ -> 1-nitro-5-glutathionyl-6-hydroxy-5,6-dihydronaphthalene | cytosol | 2.5.1.18 | MGST1 or GSTO2 or GSTP1 or MGST2 or GSTM1 or GSTM5 or GSTM3 or MGST3 or GSTO1 or GSTM4 or GSTA4 or GSTA3 or GSTA5 or GSTK1 or GSTM2 or GSTA1 or GSTA2 | -
1-nitro-7-hydroxy-8-glutathionyl-7,8-dihydronaphthalene glutathione-lyase (epoxide-forming) | 1-nitronaphthalene-7,8-oxide + GSH + H+ -> 1-nitro-7-hydroxy-8-glutathionyl-7,8-dihydronaphthalene | cytosol | 2.5.1.18 | MGST1 or GSTO2 or GSTP1 or MGST2 or GSTM1 or GSTM5 or GSTM3 or MGST3 or GSTO1 or GSTM4 or GSTA4 or GSTA3 or GSTA5 or GSTK1 or GSTM2 or GSTA1 or GSTA2 | -
1-nitro-7-glutathionyl-8-hydroxy-7,8-dihydronaphthalene glutathione-lyase (epoxide-forming) | 1-nitronaphthalene-7,8-oxide + GSH + H+ -> 1-nitro-7-glutathionyl-8-hydroxy-7,8-dihydronaphthalene | cytosol | 2.5.1.18 | MGST1 or GSTO2 or GSTP1 or MGST2 or GSTM1 or GSTM5 or GSTM3 or MGST3 or GSTO1 or GSTM4 or GSTA4 or GSTA3 or GSTA5 or GSTK1 or GSTM2 or GSTA1 or GSTA2 | -
S-(2,2-dichloro-1-hydroxy)ethyl-glutathione 2,2-dichloroacetaldehyde-lyase (glutathione-forming) | 2,2-dichloroacetaldehyde + GSH + H+ -> S-(2,2-dichloro-1-hydroxy)ethyl glutathione | cytosol | 2.5.1.18 | MGST1 or GSTO2 or GSTP1 or MGST2 or GSTM1 or GSTM5 or GSTM3 or MGST3 or GSTO1 or GSTM4 or GSTA4 or GSTA3 or GSTA5 or GSTK1 or GSTM2 or GSTA1 or GSTA2 | -
2-bromoacetaldehyde:glutathione S-(formylmethyl)transferase | 2-bromoacetaldehyde + GSH -> 2 H+ + hydrobromic acid + S-(formylmethyl)glutathione | cytosol | 2.5.1.18 | MGST1 or GSTO2 or GSTP1 or MGST2 or GSTM1 or GSTM5 or GSTM3 or MGST3 or GSTO1 or GSTM4 or GSTA4 or GSTA3 or GSTA5 or GSTK1 or GSTM2 or GSTA1 or GSTA2 | -
MAR07106 | 3 H+ + S-(formylmethyl)glutathione -> S-(2-hydroxyethyl)glutathione | cytosol | - | - | -
1,2-dibromoethane:glutathione ethylenetransferase (episulfonium-forming) | 1,2-dibromoethane + GSH -> glutathione episulfonium ion + 2 H+ + 2 hydrobromic acid | cytosol | - | MGST1 or GSTO2 or GSTP1 or MGST2 or GSTT2B or GSTM1 or GSTM5 or GSTM3 or MGST3 or GSTO1 or GSTM4 or GSTA4 or GSTA3 or GSTA5 or GSTK1 or GSTM2 or GSTA1 or GSTA2 | -
MAR07104 | glutathione episulfonium ion + H2O -> S-(2-hydroxyethyl)glutathione | cytosol | - | - | -
MAR08530 | formaldehyde + GSH + NAD+ -> formylglutathione + H+ + NADH | cytosol | 1.1.1.1 | ADHFE1 or ADH6 or ADH1A or ADH7 or ADH1B or ADH5 or ADH4 or ADH1C | -
S-Formylglutathione hydrolase | formylglutathione + H2O -> formate + GSH + H+ | cytosol | 3.1.2.12 | ESD | -
Formation of Homocystine | 2 GSH + L-Homocystine -> GSSG + 2 homocysteine | cytosol | - | - | -
Formation of Homocystine (reversible) | GSSG + 2 homocysteine -> 2 GSH + L-Homocystine | cytosol | - | - | -
(reversible) | H+ + homocysteine -> H2O + homocysteine-thiolactone | cytosol | 3.1.1.2 | PON1 or PON3 or PON2 | -
MAR03920 | H2O + homocysteine-thiolactone -> H+ + homocysteine | cytosol | 3.1.1.2 | PON1 or PON3 or PON2 | -
(reversible) | formylglutathione + H+ + NADH -> formaldehyde + GSH + NAD+ | cytosol | 1.1.1.1 | ADHFE1 or ADH6 or ADH1A or ADH7 or ADH1B or ADH5 or ADH4 or ADH1C | -
L-Dopachrome delta7-delta2-isomerase | L-dopachrome -> 5,6-dihydroxyindole-2-carboxylate | cytosol | 5.3.3.12 | DCT | -
MAR09733 | H+ + L-dopachrome -> CO2 + 5,6-dihydroxyindole | cytosol | - | - | -
5,6-dihydroxyindole:oxygen oxidoreductase | O2 + 2 5,6-dihydroxyindole -> 2 H2O + 2 indole-5,6-quinone | cytosol | 1.14.18.1 | TYR | -
L-Dopachrome Decarboxylation | H+ + L-dopachrome -> CO2 + dopaminochrome | cytosol | - | - | -
MAR08533 | 2 2-carboxy-2,3-dihydro-5,6-dihydroxyindole + O2 -> 2 H2O + 2 L-dopachrome | cytosol | 1.14.18.1 | TYR | -
Triphosphate phosphohydrolase | H2O + triphosphate -> H+ + Pi + PPi | cytosol | 3.6.1.25 | - | -
7,8-dihydroneopterin-3'-triphosphate phosphohydrolase (alkaline optimum) | 6-[(1S,2R)-1,2-dihydroxy-3-triphosphooxypropyl]-7,8-dihydropterin + 3 H2O -> dihydroneopterin + 2 H+ + 3 Pi | cytosol | 3.1.3.1 | ALPL or ALPP or ALPG or ALPI | -
2-amino-4-hydroxy-6-(erythro-1,2,3-trihydroxypropyl) dihydropteridine triphosphate hydrolase (reversible) | 6-[(1S,2R)-1,2-dihydroxy-3-triphosphooxypropyl]-7,8-dihydropterin + H2O -> 2,5-diamino-6-(5-triphosphoryl-3,4-trihydroxy-2-oxopentyl)-amino-4-oxopyrimidine | cytosol | 3.5.4.16 | GCH1 | -
2,5-diaminopyrimidine nucleoside triphosphate mutase | 2,5-diamino-6-(5-triphosphoryl-3,4-trihydroxy-2-oxopentyl)-amino-4-oxopyrimidine -> 2,5-diaminopyrimidine nucleoside triphosphate | cytosol | 3.5.4.16 | GCH1 | -
MAR08224 | acetyl-CoA + GD3 -> 9-O-acetylated-GD3 + CoA | cytosol | - | SLC33A1 | -
MAR08227 | acetyl-CoA + GT3 -> 9-O-acetylated-GT3 + CoA | cytosol | - | SLC33A1 | -
Acetyl-CoA:1-alkyl-sn-glycero-3-phosphocholine 2-O-acetyltransferase | 1-alkyl-2-lysoglycerol-3-phosphocholine + acetyl-CoA -> 2-acetyl-1-alkyl-sn-glycero-3-phosphocholine + CoA | cytosol | - | LPCAT2 or LPCAT1 or LPCAT4 | -
1-Alkyl-2-acetyl-sn-glycero-3-phosphocholine acetohydrolase | 2-acetyl-1-alkyl-sn-glycero-3-phosphocholine + H2O -> 1-alkyl-2-lysoglycerol-3-phosphocholine + acetate + H+ | cytosol | 3.1.1.47 | PAFAH1B1 or PAFAH1B3 or PAFAH2 or ASPG or PAFAH1B2 | -
acetyl-CoA:putrescine N-acetyltransferase | acetyl-CoA + putrescine -> CoA + H+ + N-acetylputrescine | cytosol | 2.3.1.57 | SAT1 or SAT2 | -
N-Acetylputrescine:oxygen oxidoreductase(deaminating)(flavin-containing) | H2O + N-acetylputrescine + O2 -> H+ + H2O2 + N4-acetylaminobutanal + NH3 | cytosol | 1.4.3.4 | AOC1 or MAOB or AOC3 or AOC2 or MAOA | -
N4-Acetylaminobutanal:NAD+ oxidoreductase | H2O + N4-acetylaminobutanal + NAD+ -> 4-acetamidobutanoate + 2 H+ + NADH | cytosol | 1.2.1.3 | ALDH3A2 or ALDH2 or ALDH1B1 or ALDH9A1 or ALDH7A1 | -
acetylation of cysteine-conjugate-acetaminophen in hepatocytes | acetyl-CoA + cysteine-conjugate-acetaminophen -> CoA + H+ + acetaminophen-mercapturate-conjugate/N-acetyl-cysteine-acetaminophen | cytosol | - | - | -
S-adenosylmethioninamine:spermidine 3-aminopropyltransferase | S-adenosylmethioninamine + spermidine -> 5-methylthioadenosine + H+ + spermine | cytosol | 2.5.1.16, 2.5.1.22 | SMS or SRM | -
spermidine:oxygen oxidoreductase (spermidine-forming) | H2O + O2 + spermine -> 3-amino-propanal + H2O2 + spermidine | cytosol | 1.5.3.17 | SMOX | -
MAR04079 | 3-amino-propanal + H2O + NADP+ -> beta-alanine + 2 H+ + NADPH | cytosol | 1.2.1.3 | ALDH3A2 or ALDH2 or ALDH1B1 or ALDH9A1 or ALDH7A1 | -
MAR07993 | 3-amino-propanal + H2O + NAD+ -> beta-alanine + 2 H+ + NADH | cytosol | 1.2.1.3 | ALDH3A2 or ALDH2 or ALDH1B1 or ALDH9A1 or ALDH7A1 | -
spermidine:NAD+ oxidoreductase (reversible) | NAD+ + spermidine -> dehydrospermidine + H+ + NADH | cytosol | 2.5.1.46 | DHPS | -
spermidine:NAD+ oxidoreductase | dehydrospermidine + H+ + NADH -> NAD+ + spermidine | cytosol | 2.5.1.46 | DHPS | -
spermidine:(acceptor) oxidoreductase | H2O + O2 + spermidine -> 1,3-diaminopropane + 4-aminobutanal + H2O2 | cytosol | - | - | -
1, 3-Diaminopropane:Oxygen Oxidoreductase (Deaminating) | 1,3-diaminopropane + H2O + O2 -> 3-amino-propanal + H2O2 + NH4+ | cytosol | 1.4.3.6 | AOC1 or AOC3 or AOC2 | -
MAR06966 | 1,3-diaminopropane + 1-pyrroline -> dehydrospermidine | cytosol | 2.5.1.46 | DHPS | -